AGORA2 Enterococcus faecium UAA949: Transport, extracellular
Organism: Enterococcus faecium UAA949
158 reactions and 174 genes.

1. 1,2 diacylglycerol transport (extracellular to cytoplasm, n-C18:0) (12DGR180ti)
   1,2-Diacyl-sn-glycerol (dioctadecanoyl, n-C18:0) [extracellular space] => 1,2-Diacyl-sn-glycerol (dioctadecanoyl, n-C18:0) [cytosol]

2. 1,5-Diaminopentane (cadaverine) export (15DAPt)
   1,5-Diaminopentane [cytosol] => 1,5-Diaminopentane [extracellular space]

3. 2-Oxobutanoate transport via proton symport, reversible (2OBUTt2r)
   2-Oxobutanoate [extracellular space] + H+ [extracellular space] <=> 2-Oxobutanoate [cytosol] + H+ [cytosol]

4. Acetaldehyde Reversible Transport (ACALDt)
   Acetaldehyde [extracellular space] <=> Acetaldehyde [cytosol]

5. N-acetylglucosamine transport via proton symport irreversible (ACGAMt2)
   N-acetyl-D-glucosamine [extracellular space] + H+ [extracellular space] => N-acetyl-D-glucosamine [cytosol] + H+ [cytosol]

6. N-Acetyl-D-glucosamine transport via PEP:Pyr PTS (ACGApts), EC 2.7.1.69
   N-acetyl-D-glucosamine [extracellular space] + Phosphoenolpyruvate [cytosol] => N-acetyl-D-glucosamine 6-phosphate(2-) [cytosol] + Pyruvate [cytosol]
   Genes: UK9_RS16450 and (UK9_RS16880 or UK9_RS05355) and (UK9_RS05355 or UK9_RS16880) and unknown gene

7. R acetoin diffusion (ACTNdiff)
   (R)-Acetoin [extracellular space] <=> (R)-Acetoin [cytosol]

8. acetate transporter (ACtr)
   Acetate [extracellular space] <=> Acetate [cytosol]

9. Adenosine Transport Cnt3 (ADNCNT3tc)
   Adenosine [extracellular space] + H+ [extracellular space] <=> Adenosine [cytosol] + H+ [cytosol]

10. Adenosylcobalamin transport via ABC system (ADOCBLabc)
   Adenosylcobalamin [extracellular space] + ATP [cytosol] + H2O [cytosol] => Adenosylcobalamin [cytosol] + ADP [cytosol] + H+ [cytosol] + phosphate [cytosol]
   Genes: 1158644.3.1763_58.peg

11. L-alanyl-L-aspartate transport via ABC system (ALAASPabc)
   L-alanyl-L-aspartate [extracellular space] + ATP [cytosol] + H2O [cytosol] => ADP [cytosol] + L-alanyl-L-aspartate [cytosol] + H+ [cytosol] + phosphate [cytosol]
   Genes: (UK9_RS04015 or UK9_RS13725) or (UK9_RS04025 or UK9_RS13735) or (UK9_RS13730 or UK9_RS04010) or (UK9_RS04030 or UK9_RS12285 or UK9_RS13750)

12. L-alanyl-L-glutamine transport via ABC system (ALAGLNabc)
   L-alanyl-L-glutamine [extracellular space] + ATP [cytosol] + H2O [cytosol] => ADP [cytosol] + L-alanyl-L-glutamine [cytosol] + H+ [cytosol] + phosphate [cytosol]
   Genes: (UK9_RS04015 or UK9_RS13725) or (UK9_RS13735 or UK9_RS04025) or (UK9_RS04010 or UK9_RS13730) or (UK9_RS04030 or UK9_RS13750 or UK9_RS12285)

13. L-alanyl-L-glutamate transport via ABC system (ALAGLUabc)
   L-alanyl-L-glutamate [extracellular space] + ATP [cytosol] + H2O [cytosol] => ADP [cytosol] + L-alanyl-L-glutamate [cytosol] + H+ [cytosol] + phosphate [cytosol]
   Genes: (UK9_RS13725 or UK9_RS04015) or (UK9_RS13735 or UK9_RS04025) or (UK9_RS04010 or UK9_RS13730) or (UK9_RS13750 or UK9_RS12285 or UK9_RS04030)

14. L-alanylglycine transport via ABC system (ALAGLYabc)
   L-alanylglycine [extracellular space] + ATP [cytosol] + H2O [cytosol] => ADP [cytosol] + L-alanylglycine [cytosol] + H+ [cytosol] + phosphate [cytosol]
   Genes: (UK9_RS04015 or UK9_RS13725) or (UK9_RS13735 or UK9_RS04025) or (UK9_RS13730 or UK9_RS04010) or (UK9_RS04030 or UK9_RS12285 or UK9_RS13750)

15. L-alanyl-L-histidine transport via ABC system (ALAHISabc)
   L-alanyl-L-histidine [extracellular space] + ATP [cytosol] + H2O [cytosol] => ADP [cytosol] + L-alanyl-L-histidine [cytosol] + H+ [cytosol] + phosphate [cytosol]
   Genes: (UK9_RS04015 or UK9_RS13725) or (UK9_RS04025 or UK9_RS13735) or (UK9_RS13730 or UK9_RS04010) or (UK9_RS13750 or UK9_RS12285 or UK9_RS04030)

16. L-alanyl-L-leucine transport via ABC system (ALALEUabc)
   L-alanyl-L-leucine [extracellular space] + ATP [cytosol] + H2O [cytosol] => ADP [cytosol] + L-alanyl-L-leucine [cytosol] + H+ [cytosol] + phosphate [cytosol]
   Genes: (UK9_RS04015 or UK9_RS13725) or (UK9_RS13735 or UK9_RS04025) or (UK9_RS13730 or UK9_RS04010) or (UK9_RS04030 or UK9_RS13750 or UK9_RS12285)

17. Transport of Alanine via Pat4 (ALAPAT4te)
   L-alanine [extracellular space] <=> L-alanine [cytosol]
   Genes: 1158644.3.179.peg or 1158644.3.874.peg

18. L-alanyl-L-threonine transport via ABC system (ALATHRabc)
   L-alanyl-L-threonine [extracellular space] + ATP [cytosol] + H2O [cytosol] => ADP [cytosol] + L-alanyl-L-threonine [cytosol] + H+ [cytosol] + phosphate [cytosol]
   Genes: (UK9_RS04015 or UK9_RS13725) or (UK9_RS13735 or UK9_RS04025) or (UK9_RS13730 or UK9_RS04010) or (UK9_RS04030 or UK9_RS13750 or UK9_RS12285)

19. arbutin transport via PEP:Pyr PTS (ARBTpts)
   Arbutin [extracellular space] + Phosphoenolpyruvate [cytosol] => Arbutin 6-phosphate [cytosol] + Pyruvate [cytosol]
   Genes: (UK9_RS14910 or UK9_RS09815) and unknown gene and UK9_RS16450 and (UK9_RS14910 or UK9_RS09815) and (UK9_RS09815 or UK9_RS14910)

20. L-arabinose transport via ABC system (ARBabc), EC 3.6.3.17
   L-arabinose [extracellular space] + ATP [cytosol] + H2O [cytosol] => ADP [cytosol] + L-arabinose [cytosol] + H+ [cytosol] + phosphate [cytosol]
   Genes: (UK9_RS12720 and UK9_RS12730 and UK9_RS12725) or UK9_RS13675 or UK9_RS06340 or UK9_RS06345 or UK9_RS06350

21. L-arabinose transport via proton symport (ARBt2r)
   L-arabinose [extracellular space] + H+ [extracellular space] <=> L-arabinose [cytosol] + H+ [cytosol]
   Genes: UK9_RS14040

22. L arginine transport in via proton symport (ARGt2)
   L-arginine [extracellular space] + H+ [extracellular space] => L-arginine [cytosol] + H+ [cytosol]

23. Y+Lat2 Utilized Transport (r1667)
   L-arginine [extracellular space] + Ornithine [cytosol] <=> L-arginine [cytosol] + Ornithine [extracellular space]
   Genes: 1158644.3.1448.peg or 1158644.3.775.peg or 1158644.3.884.peg

24. arsenobetaine transport in via ABC system (ARSENBabc)
   Arsenobetaine [extracellular space] + ATP [cytosol] + H2O [cytosol] => ADP [cytosol] + Arsenobetaine [cytosol] + H+ [cytosol] + phosphate [cytosol]
   Genes: UK9_RS11485 and UK9_RS11480 and UK9_RS11480

25. Biotin transport via ABC system (BTNabc)
   ATP [cytosol] + Biotin [extracellular space] + H2O [cytosol] => ADP [cytosol] + Biotin [cytosol] + H+ [cytosol] + phosphate [cytosol]
   Genes: 1158644.3.156_16.peg

26. Calcium transport via proton antiport, irreversible (CAt4i)
   calcium(2+) [extracellular space] + H+ [cytosol] => calcium(2+) [cytosol] + H+ [extracellular space]

27. cadmium transport out via ABC system (CD2abc1), EC 3.6.3.3, 3.6.3.46
   ATP [cytosol] + Cadmium [cytosol] + H2O [cytosol] => ADP [cytosol] + Cadmium [extracellular space] + H+ [cytosol] + phosphate [cytosol]
   Genes: UK9_RS06495 or UK9_RS16590 or UK9_RS09405 or UK9_RS09400 or UK9_RS09435

28. cadmium transport out via antiport, reversible (CD2t6r)
   Cadmium [cytosol] + H+ [extracellular space] + potassium [extracellular space] <=> Cadmium [extracellular space] + H+ [cytosol] + potassium [cytosol]
   Genes: UK9_RS16350

29. potassium transport via uniport reversible (facilitated diffusion) (Kt1r)
   potassium [extracellular space] <=> potassium [cytosol]

30. potassium proton antiporter irreversible (Kt3)
   H+ [extracellular space] + potassium [cytosol] => H+ [cytosol] + potassium [extracellular space]
   Genes: (UK9_RS10250 or UK9_RS13895) or UK9_RS16315

31. Zinc transport out via antiport (ZN2t4)
   H+ [extracellular space] + potassium [extracellular space] + Zinc [cytosol] <=> H+ [cytosol] + potassium [cytosol] + Zinc [extracellular space]
   Genes: UK9_RS16350

32. zinc transport via ABC system (ZNabc), EC 3.6.3.5
   ATP [cytosol] + H2O [cytosol] + Zinc [extracellular space] => ADP [cytosol] + H+ [cytosol] + phosphate [cytosol] + Zinc [cytosol]
   Genes: UK9_RS17085 and UK9_RS17075 and UK9_RS17080

33. cellobiose transport via PEPPyr PTS (CELBpts)
   cellobiose [extracellular space] + Phosphoenolpyruvate [cytosol] => 6-Phospho-beta-D-glucosyl-(1,4)-D-glucose [cytosol] + Pyruvate [cytosol]
   Genes: ((UK9_RS15825 or UK9_RS05370 or UK9_RS05590 or UK9_RS12695 or UK9_RS11405) and (UK9_RS15820 or UK9_RS12685)) or (UK9_RS09995 or UK9_RS15815 or UK9_RS12675)

34. L-cysteinylglycine transport via ABC system (CGLYabc)
   ATP [cytosol] + L-cysteinylglycine [extracellular space] + H2O [cytosol] => ADP [cytosol] + L-cysteinylglycine [cytosol] + H+ [cytosol] + phosphate [cytosol]
   Genes: (UK9_RS13725 or UK9_RS04015) or (UK9_RS04025 or UK9_RS13735) or (UK9_RS04010 or UK9_RS13730) or (UK9_RS04030 or UK9_RS13750 or UK9_RS12285)

35. choline transport via ABC system (CHLabc)
   ATP [cytosol] + Choline [extracellular space] + H2O [cytosol] => ADP [cytosol] + Choline [cytosol] + H+ [cytosol] + phosphate [cytosol]
   Genes: UK9_RS04485 and UK9_RS04490 and UK9_RS04480 and UK9_RS04495

36. choline transport via proton symport, reversible (CHLt2r)
   Choline [extracellular space] + H+ [extracellular space] <=> Choline [cytosol] + H+ [cytosol]
   Genes: UK9_RS13885 or UK9_RS13100

37. Choline ABC transport (CHOLabc)
   ATP [cytosol] + Choline sulfate [extracellular space] + H2O [cytosol] => ADP [cytosol] + Choline sulfate [cytosol] + H+ [cytosol] + phosphate [cytosol]
   Genes: UK9_RS04495 and UK9_RS04485 and UK9_RS04490 and UK9_RS04480

38. CO2 Transporter via Diffusion (CO2t)
   CO2 [extracellular space] <=> CO2 [cytosol]

39. cobalt transport in/out via permease (no H+) (COBALTt5)
   Co2+ [cytosol] <=> Co2+ [extracellular space]
   Genes: UK9_RS15695

40. L-carnitine transport via ABC system (CRNabc)
   ATP [cytosol] + L-Carnitine [extracellular space] + H2O [cytosol] => ADP [cytosol] + L-Carnitine [cytosol] + H+ [cytosol] + phosphate [cytosol]
   Genes: UK9_RS04490 and UK9_RS04485 and UK9_RS04480 and UK9_RS04495

41. Crotono-betaine ABC transport (CTBTabc)
   ATP [cytosol] + crotonobetaine [extracellular space] + H2O [cytosol] => ADP [cytosol] + crotonobetaine [cytosol] + H+ [cytosol] + phosphate [cytosol]
   Genes: UK9_RS11480 and UK9_RS11485 and UK9_RS11480

42. D-Alanine Transport via Proton Symport (DALAt2r)
   D-alanine [extracellular space] + H+ [extracellular space] <=> D-alanine [cytosol] + H+ [cytosol]
   Genes: UK9_RS04275 or (unknown gene and UK9_RS04275)

43. Gemcitabine (2,2-difluorodeoxycytidine) Purine nucleoside ABC transporter (DFDCYTDabc)
   ATP [cytosol] + Gemcitabine [extracellular space] + H2O [cytosol] => ADP [cytosol] + Gemcitabine [cytosol] + H+ [cytosol] + phosphate [cytosol]

44. 2,2-Difluorodeoxyuridine export (DFDURIte)
   2,2-Difluorodeoxyuridine [cytosol] => 2,2-Difluorodeoxyuridine [extracellular space]

45. L-Dopa/Dopamine antiport (DOPA34DHPHEt)
   L-dopa [extracellular space] + Dopamine [cytosol] <=> L-dopa [cytosol] + Dopamine [extracellular space]
   Genes: 1158644.3.326.peg

46. L-Dopa/Dopamine antiport via Na+ and proton (DOPA34DHPHEt6)
   L-dopa [extracellular space] + Dopamine [cytosol] + H+ [cytosol] + Sodium [extracellular space] <=> L-dopa [cytosol] + Dopamine [extracellular space] + H+ [extracellular space] + Sodium [cytosol]
   Genes: 1158644.3.327.peg

47. Deoxyribose transport via ABC system (DRIBabc)
   ATP [cytosol] + 2-deoxy-D-ribose [extracellular space] + H2O [cytosol] => ADP [cytosol] + 2-deoxy-D-ribose [cytosol] + H+ [cytosol] + phosphate [cytosol]
   Genes: UK9_RS05175 and unknown genes

48. d_Serine transport via proton symport (DSERt2r)
   H+ [extracellular space] + D-serine [extracellular space] <=> H+ [cytosol] + D-serine [cytosol]
   Genes: UK9_RS04275

49. D-Lactate Transport via Proton Symport (D_LACt2)
   H+ [extracellular space] + D-lactate [extracellular space] <=> H+ [cytosol] + D-lactate [cytosol]

50. ethanol reversible transport via proton symport (ETOHt2r)
   Ethanol [extracellular space] + H+ [extracellular space] <=> Ethanol [cytosol] + H+ [cytosol]

51. iron (II) transport via ABC system (FE2abc)
   ATP [cytosol] + Fe2+ [extracellular space] + H2O [cytosol] => ADP [cytosol] + Fe2+ [cytosol] + H+ [cytosol] + phosphate [cytosol]
   Genes: UK9_RS11500

52. iron (III) transport via ABC system (FE3abc), EC 3.6.3.30
   ATP [cytosol] + Fe3+ [extracellular space] + H2O [cytosol] => ADP [cytosol] + Fe3+ [cytosol] + H+ [cytosol] + phosphate [cytosol]

53. Ferrichrome transport via ABC module (FECRMabc)
   ATP [cytosol] + Ferrichrome [extracellular space] + H2O [cytosol] => ADP [cytosol] + Ferrichrome [cytosol] + H+ [cytosol] + phosphate [cytosol]
   Genes: UK9_RS04075 and UK9_RS04080 and UK9_RS04065

54. formate transport in via proton symport (FORt2r)
   Formate [extracellular space] + H+ [extracellular space] <=> Formate [cytosol] + H+ [cytosol]
   Genes: UK9_RS04175

55. D-fructose transport via PEP:Pyr PTS (FRUpts)
   D-Fructose [extracellular space] + Phosphoenolpyruvate [cytosol] => D-Fructose 1-phosphate [cytosol] + Pyruvate [cytosol]
   Genes: (UK9_RS15395 or UK9_RS15390 or UK9_RS08180) and UK9_RS16450 and (UK9_RS15395 or UK9_RS08180) and unknown gene and (UK9_RS15395 or UK9_RS08180)

56. Transport of D-Fructose via Uniport (FRUt1r)
   D-Fructose [extracellular space] <=> D-Fructose [cytosol]

57. Galactitol transport via PEP:Pyr PTS (GALTpts)
   galactitol [extracellular space] + Phosphoenolpyruvate [cytosol] => Galactitol 1-phosphate [cytosol] + Pyruvate [cytosol]
   Genes: unknown gene and UK9_RS05560 and UK9_RS05545 and UK9_RS05555 and UK9_RS16450

58. D-galactose transport via ABC system (GALabc), EC 3.6.3.17
   ATP [cytosol] + D-Galactose [extracellular space] + H2O [cytosol] => ADP [cytosol] + D-Galactose [cytosol] + H+ [cytosol] + phosphate [cytosol]

59. Galactose Transport (Uniport) (GALt1r)
   D-Galactose [extracellular space] <=> D-Galactose [cytosol]

60. D-Galactose Transport via Proton Symport (GALt2_2i)
   D-Galactose [extracellular space] + 2 H+ [extracellular space] => D-Galactose [cytosol] + 2 H+ [cytosol]
   Genes: UK9_RS14040

61. D-glucosamine transport via PEP:Pyr PTS (GAMpts)
   D-Glucosamine [extracellular space] + Phosphoenolpyruvate [cytosol] => D-Glucosamine 6-phosphate [cytosol] + Pyruvate [cytosol]
   Genes: unknown gene and UK9_RS16450

62. gbbtn[c] ABC transport (GBBTNabc)
   ATP [cytosol] + gamma-butyrobetaine [extracellular space] + H2O [cytosol] => ADP [cytosol] + gamma-butyrobetaine [cytosol] + H+ [cytosol] + phosphate [cytosol]
   Genes: UK9_RS11480 and UK9_RS11485 and UK9_RS11480

63. D-glucose transport via ABC system (GLCabc), EC 3.6.3.17
   ATP [cytosol] + D-glucose [extracellular space] + H2O [cytosol] => ADP [cytosol] + D-glucose [cytosol] + H+ [cytosol] + phosphate [cytosol]
   Genes: (UK9_RS12720 and UK9_RS12725 and UK9_RS12730) or UK9_RS13675

64. D-glucose transport via PEP:Pyr PTS (GLCpts)
   D-glucose [extracellular space] + Phosphoenolpyruvate [cytosol] => D-Glucose 6-phosphate [cytosol] + Pyruvate [cytosol]
   Genes: (UK9_RS16450 and unknown genes or (UK9_RS05015 and UK9_RS05015)

65. L-glutamine transport via ABC system (GLNabc), EC 3.6.3.21
   ATP [cytosol] + L-glutamine [extracellular space] + H2O [cytosol] => ADP [cytosol] + L-glutamine [cytosol] + H+ [cytosol] + phosphate [cytosol]
   Genes: UK9_RS06665 and UK9_RS08350 and unknown gene

66. 4-aminobutyrate/glutamate antiport (GLUABUTt7)
   4-Aminobutanoate [cytosol] + L-glutamate [extracellular space] <=> 4-Aminobutanoate [extracellular space] + L-glutamate [cytosol]
   Genes: UK9_RS07530

67. Glycyl-L-asparagine transport via ABC system (GLYASNabc)
   ATP [cytosol] + Glycyl-L-asparagine [extracellular space] + H2O [cytosol] => ADP [cytosol] + Glycyl-L-asparagine [cytosol] + H+ [cytosol] + phosphate [cytosol]
   Genes: (UK9_RS13725 or UK9_RS04015) or (UK9_RS13735 or UK9_RS04025) or (UK9_RS04010 or UK9_RS13730) or (UK9_RS13750 or UK9_RS12285 or UK9_RS04030)

68. Glycyl-L-aspartate transport via ABC system (GLYASPabc)
   ATP [cytosol] + Glycyl-L-aspartate [extracellular space] + H2O [cytosol] => ADP [cytosol] + Glycyl-L-aspartate [cytosol] + H+ [cytosol] + phosphate [cytosol]
   Genes: (UK9_RS13725 or UK9_RS04015) or (UK9_RS04025 or UK9_RS13735) or (UK9_RS04010 or UK9_RS13730) or (UK9_RS04030 or UK9_RS12285 or UK9_RS13750)

69. Glycine betaine transport via ABC system (GLYBabc)
   ATP [cytosol] + glycine betaine [extracellular space] + H2O [cytosol] => ADP [cytosol] + glycine betaine [cytosol] + H+ [cytosol] + phosphate [cytosol]
   Genes: (UK9_RS11485 and UK9_RS11480 and UK9_RS11480) or UK9_RS06065 or UK9_RS06060 or UK9_RS11485

70. Gly-Cys ABC transporter (GLYCYSabc)
   ATP [cytosol] + Gly-Cys [extracellular space] + H2O [cytosol] => ADP [cytosol] + Gly-Cys [cytosol] + H+ [cytosol] + phosphate [cytosol]
   Genes: (UK9_RS04015 or UK9_RS13725) or (UK9_RS04025 or UK9_RS13735) or (UK9_RS13730 or UK9_RS04010) or (UK9_RS13750 or UK9_RS12285 or UK9_RS04030)

71. Glycerol Transport via Channel (GLYCt)
   Glycerol [cytosol] <=> Glycerol [extracellular space]
   Genes: UK9_RS04855 or UK9_RS04130

72. Glycyl-L-glutamine transport via ABC system (GLYGLNabc)
   ATP [cytosol] + Glycyl-L-glutamine [extracellular space] + H2O [cytosol] => ADP [cytosol] + Glycyl-L-glutamine [cytosol] + H+ [cytosol] + phosphate [cytosol]
   Genes: (UK9_RS13725 or UK9_RS04015) or (UK9_RS13735 or UK9_RS04025) or (UK9_RS13730 or UK9_RS04010) or (UK9_RS13750 or UK9_RS12285 or UK9_RS04030)

73. Glycyl-L-glutamate transport via ABC system (GLYGLUabc)
   ATP [cytosol] + Glycyl-L-glutamate [extracellular space] + H2O [cytosol] => ADP [cytosol] + Glycyl-L-glutamate [cytosol] + H+ [cytosol] + phosphate [cytosol]
   Genes: (UK9_RS04015 or UK9_RS13725) or (UK9_RS13735 or UK9_RS04025) or (UK9_RS13730 or UK9_RS04010) or (UK9_RS13750 or UK9_RS12285 or UK9_RS04030)

74. Transport of Glycylleucine by the Apical Pept1 Amino Acid Transporters (GLYLEUPEPT1tc)
   Glycylleucine [extracellular space] + H+ [extracellular space] => Glycylleucine [cytosol] + H+ [cytosol]
   Genes: (UK9_RS04015 or UK9_RS13725) or (UK9_RS04025 or UK9_RS13735) or (UK9_RS13730 or UK9_RS04010) or (UK9_RS04030 or UK9_RS13750 or UK9_RS12285)

75. Glycyl-L-methionine transport via ABC system (GLYMETabc)
   ATP [cytosol] + Glycyl-L-methionine [extracellular space] + H2O [cytosol] => ADP [cytosol] + Glycyl-L-methionine [cytosol] + H+ [cytosol] + phosphate [cytosol]
   Genes: (UK9_RS13725 or UK9_RS04015) or (UK9_RS04025 or UK9_RS13735) or (UK9_RS13730 or UK9_RS04010) or (UK9_RS04030 or UK9_RS13750 or UK9_RS12285)

76. Glycyl-L-phenylalanine transport via ABC system (GLYPHEabc)
   ATP [cytosol] + Glycylphenylalanine [extracellular space] + H2O [cytosol] => ADP [cytosol] + Glycylphenylalanine [cytosol] + H+ [cytosol] + phosphate [cytosol]
   Genes: (UK9_RS13725 or UK9_RS04015) or (UK9_RS04025 or UK9_RS13735) or (UK9_RS13730 or UK9_RS04010) or (UK9_RS12285 or UK9_RS13750 or UK9_RS04030)

77. Glycyl-L-proline transport via ABC system (GLYPROabc)
   ATP [cytosol] + Glycylproline [extracellular space] + H2O [cytosol] => ADP [cytosol] + Glycylproline [cytosol] + H+ [cytosol] + phosphate [cytosol]
   Genes: (UK9_RS13725 or UK9_RS04015) or (UK9_RS04025 or UK9_RS13735) or (UK9_RS04010 or UK9_RS13730) or (UK9_RS12285 or UK9_RS13750 or UK9_RS04030)

78. Glycyl-L-tyrosine transport via ABC system (GLYTYRabc)
   ATP [cytosol] + Glycyl-L-tyrosine [extracellular space] + H2O [cytosol] => ADP [cytosol] + Glycyl-L-tyrosine [cytosol] + H+ [cytosol] + phosphate [cytosol]
   Genes: (UK9_RS04015 or UK9_RS13725) or (UK9_RS04025 or UK9_RS13735) or (UK9_RS13730 or UK9_RS04010) or (UK9_RS12285 or UK9_RS13750 or UK9_RS04030)

79. Glycine Reversible Transport via Proton Symport (GLYt2r)
   Glycine [extracellular space] + H+ [extracellular space] <=> Glycine [cytosol] + H+ [cytosol]
   Genes: 1158644.3.179_7.peg or 1158644.3.874_7.peg

80. H2O Transport via Diffusion (H2Ot)
   H2O [extracellular space] <=> H2O [cytosol]

81. Heme transport via ABC system (HEMEti), EC 3.6.3.41
   ATP [cytosol] + H2O [cytosol] + Protoheme [extracellular space] => ADP [cytosol] + H+ [cytosol] + Protoheme [cytosol] + phosphate [cytosol]

82. Mercury (Hg+2) ABC transporter (HG2abc)
   ATP [cytosol] + H2O [cytosol] + Hg2+ [cytosol] => ADP [cytosol] + H+ [cytosol] + Hg2+ [extracellular space] + phosphate [cytosol]
   Genes: UK9_RS16590 or UK9_RS06495 or UK9_RS09435 or UK9_RS09400 or UK9_RS09405

83. Transport of L-Histidine by Y+ Transporter (HISCAT1)
   L-histidine [cytosol] <=> L-histidine [extracellular space]
   Genes: 1158644.3.717_16.peg

84. Hydroxymethylpyrimidine transport via ABC (HMPyrABC)
   4-Amino-5-hydroxymethyl-2-methylpyrimidine [extracellular space] + ATP [cytosol] + H2O [cytosol] => 4-Amino-5-hydroxymethyl-2-methylpyrimidine [cytosol] + ADP [cytosol] + H+ [cytosol] + phosphate [cytosol]
   Genes: 1158644.3.1752.peg

85. Hypoxanthine Transport (HYXNt)
   Hypoxanthine [extracellular space] <=> Hypoxanthine [cytosol]
   Genes: UK9_RS16625 or UK9_RS04810

86. L-isoleucine reversible transport via proton symport (ILEt2r)
   H+ [extracellular space] + L-isoleucine [extracellular space] <=> H+ [cytosol] + L-isoleucine [cytosol]
   Genes: UK9_RS09760 or UK9_RS04265

87. Transport of L-Isoleucine  via Sodium Symport (ILEt4)
   L-isoleucine [extracellular space] + Sodium [extracellular space] => L-isoleucine [cytosol] + Sodium [cytosol]
   Genes: 1158644.3.177_27.peg

88. Lactulose transport via proton symport (LACTLt)
   H+ [extracellular space] + Lactulose [extracellular space] <=> H+ [cytosol] + Lactulose [cytosol]

89. Lactose transport via PEP:Pyr PTS (LACpts), EC 2.8.3.1
   Lactose [extracellular space] + Phosphoenolpyruvate [cytosol] => Lactose 6-phosphate [cytosol] + Pyruvate [cytosol]
   Genes: UK9_RS03650 or UK9_RS03645 or UK9_RS03650

90. lactose transport via ABC system (import) (LCTSabc)
   ATP [cytosol] + H2O [cytosol] + Lactose [extracellular space] => ADP [cytosol] + H+ [cytosol] + Lactose [cytosol] + phosphate [cytosol]
   Genes: unknown gene and UK9_RS14440 and unknown gene

91. L-leucine reversible transport via proton symport (LEUt2r)
   H+ [extracellular space] + L-leucine [extracellular space] <=> H+ [cytosol] + L-leucine [cytosol]
   Genes: UK9_RS09760 or UK9_RS04265

92. Transport of L-Leucine via Sodium Symport (LEUt4)
   L-leucine [extracellular space] + Sodium [extracellular space] => L-leucine [cytosol] + Sodium [cytosol]
   Genes: 1158644.3.177_27.peg

93. L-lysine reversible transport via proton symport (LYSt2r)
   H+ [extracellular space] + L-lysine [extracellular space] <=> H+ [cytosol] + L-lysine [cytosol]
   Genes: 1158644.3.180_28.peg or 1158644.3.181_23_24.peg or 1158644.3.181_23_24.peg

94. L-Lactate Reversible Transport via Proton Symport (L_LACt2r)
   H+ [extracellular space] + L-lactate [extracellular space] <=> H+ [cytosol] + L-lactate [cytosol]

95. maltohexaose transport via ABC system (MALTHXabc)
   ATP [cytosol] + H2O [cytosol] + Maltohexaose [extracellular space] => ADP [cytosol] + H+ [cytosol] + Maltohexaose [cytosol] + phosphate [cytosol]
   Genes: (UK9_RS17620 or UK9_RS17615 or UK9_RS07385) or (UK9_RS14065 or UK9_RS07380) or UK9_RS07390

96. Maltotriose transport via ABC system (MALTTRabc), EC 3.6.3
   ATP [cytosol] + H2O [cytosol] + maltotriose [extracellular space] => ADP [cytosol] + H+ [cytosol] + maltotriose [cytosol] + phosphate [cytosol]
   Genes: UK9_RS07390 and unknown gene and (UK9_RS07385 or UK9_RS17615 or UK9_RS17620) and (UK9_RS07380 or UK9_RS14065)

97. maltose transport via ABC system (MALTabc), EC 3.6.3.19
   ATP [cytosol] + H2O [cytosol] + Maltose [extracellular space] => ADP [cytosol] + H+ [cytosol] + Maltose [cytosol] + phosphate [cytosol]
   Genes: (UK9_RS12720 and UK9_RS12730 and UK9_RS12725) or UK9_RS13675 or (UK9_RS14440 and unknown genes or ((UK9_RS07380 or UK9_RS14065) and (UK9_RS17620 or UK9_RS07385 or UK9_RS17615) and UK9_RS07390)

98. maltose transport via PEP:Pyr PTS (MALTpts)
   Maltose [extracellular space] + Phosphoenolpyruvate [cytosol] => Maltose 6-phosphate [cytosol] + Pyruvate [cytosol]
   Genes: unknown gene and UK9_RS05015 and UK9_RS05015 and UK9_RS16450

99. mannotriose transport via ABC transporter (MANTRabc)
   ATP [cytosol] + H2O [cytosol] + mannotriose (beta-1,4) [extracellular space] => ADP [cytosol] + H+ [cytosol] + mannotriose (beta-1,4) [cytosol] + phosphate [cytosol]

100. mannose transport via ABC transporter (MANabc)
   ATP [cytosol] + H2O [cytosol] + D-Mannose [extracellular space] => ADP [cytosol] + H+ [cytosol] + D-Mannose [cytosol] + phosphate [cytosol]

101. D-mannose transport via PEP:Pyr PTS (MANpts)
   D-Mannose [extracellular space] + Phosphoenolpyruvate [cytosol] => D-Mannose 6-phosphate [cytosol] + Pyruvate [cytosol]
   Genes: (UK9_RS09035 or UK9_RS15295 or UK9_RS13625 or UK9_RS15625) or (unknown gene and (UK9_RS15615 or UK9_RS13640) and (UK9_RS15290 or UK9_RS13630 or UK9_RS15620) and UK9_RS16450 and (UK9_RS15615 or UK9_RS15285 or UK9_RS15610 or UK9_RS13635 or UK9_RS09030))

102. L-methionyl-L-alanine transport via ABC system (METALAabc)
   ATP [cytosol] + H2O [cytosol] + L-methionyl-L-alanine [extracellular space] => ADP [cytosol] + H+ [cytosol] + L-methionyl-L-alanine [cytosol] + phosphate [cytosol]
   Genes: (UK9_RS13725 or UK9_RS04015) or (UK9_RS04025 or UK9_RS13735) or (UK9_RS13730 or UK9_RS04010) or (UK9_RS04030 or UK9_RS13750 or UK9_RS12285)

103. D-methionine transport via ABC system (METDabc)
   ATP [cytosol] + H2O [cytosol] + D-Methionine [extracellular space] => ADP [cytosol] + H+ [cytosol] + D-Methionine [cytosol] + phosphate [cytosol]
   Genes: unknown gene and (UK9_RS15005 or UK9_RS14650) and (UK9_RS14655 or UK9_RS15010)

104. L-methionine S-oxide transport via ABC system (METSOX1abc)
   ATP [cytosol] + H2O [cytosol] + L-Methionine Sulfoxide [extracellular space] => ADP [cytosol] + H+ [cytosol] + L-Methionine Sulfoxide [cytosol] + phosphate [cytosol]
   Genes: (UK9_RS14650 or UK9_RS15005) and (UK9_RS14655 or UK9_RS15010) and unknown gene

105. L-methionine R-oxide transport via ABC system (METSOX2abc)
   ATP [cytosol] + H2O [cytosol] + L-methionine-R-sulfoxide [extracellular space] => ADP [cytosol] + H+ [cytosol] + L-methionine-R-sulfoxide [cytosol] + phosphate [cytosol]
   Genes: unknown gene and (UK9_RS15010 or UK9_RS14655) and (UK9_RS14650 or UK9_RS15005)

106. L-methionine transport via ABC system (METabc)
   ATP [cytosol] + H2O [cytosol] + L-methionine [extracellular space] => ADP [cytosol] + H+ [cytosol] + L-methionine [cytosol] + phosphate [cytosol]
   Genes: 1158644.3.466_23.peg or 1158644.3.791_23.peg or 1158644.3.792_24.peg or 1158644.3.793_25.peg or 1158644.3.866_23.peg or 1158644.3.867_24.peg or 1158644.3.868_25.peg

107. Menaquinone Secretion/ Uptake (Menaquinone 8) (MK8t)
   Menaquinone 8 [cytosol] <=> Menaquinone 8 [extracellular space]

108. mannitol transport via PEP:Pyr PTS (MNLpts)
   D-Mannitol [extracellular space] + Phosphoenolpyruvate [cytosol] => D-Mannitol 1-phosphate [cytosol] + Pyruvate [cytosol]
   Genes: unknown gene and (UK9_RS13915 or UK9_RS13935) and UK9_RS16450 and (UK9_RS13945 or UK9_RS13920) and (UK9_RS13945 or UK9_RS13920)

109. manganese transport via ABC system (MNabc), EC 3.6.3.35
   ATP [cytosol] + H2O [cytosol] + Mn2+ [extracellular space] => ADP [cytosol] + H+ [cytosol] + Mn2+ [cytosol] + phosphate [cytosol]
   Genes: (UK9_RS13235 or UK9_RS14305) and unknown gene and (UK9_RS14310 or UK9_RS13245) and (UK9_RS13250 or UK9_RS14315)

110. manganese transport in via proton symport (MNt2)
   H+ [extracellular space] + Mn2+ [extracellular space] => H+ [cytosol] + Mn2+ [cytosol]
   Genes: UK9_RS09840

111. Menaquinone 7 secretion (MQN7te)
   Menaquinone 7 [cytosol] => Menaquinone 7 [extracellular space]

112. Nicotinic acid transport in via ABC transporter (NACabc)
   ATP [cytosol] + H2O [cytosol] + Nicotinate [extracellular space] => ADP [cytosol] + H+ [cytosol] + Nicotinate [cytosol] + phosphate [cytosol]
   Genes: 1158644.3.582.peg

113. Sodium Proton Antiporter (H:Na Is 1:1) (NAt3_1)
   H+ [extracellular space] + Sodium [cytosol] <=> H+ [cytosol] + Sodium [extracellular space]
   Genes: (UK9_RS05860 or UK9_RS07475) or ((UK9_RS07475 or UK9_RS05860) and unknown gene)

114. Transport of Ammonium ion (NH4tb), EC 3.2.1.18
   Ammonium [extracellular space] <=> Ammonium [cytosol]

115. O2 transport in via diffusion (O2t5i)
   O2 [extracellular space] => O2 [cytosol]

116. Lead (Pb+2) ABC transporter (PBt)
   ATP [cytosol] + H2O [cytosol] + Lead [cytosol] => ADP [cytosol] + H+ [cytosol] + Lead [extracellular space] + phosphate [cytosol]
   Genes: UK9_RS06495 or UK9_RS16590 or UK9_RS09405 or UK9_RS09400 or UK9_RS09435

117. phosphate transport via ABC system (PIabc), EC 3.6.3.27
   ATP [cytosol] + H2O [cytosol] + phosphate [extracellular space] => ADP [cytosol] + H+ [cytosol] + 2 phosphate [cytosol]
   Genes: UK9_RS09945 and UK9_RS09940 and (UK9_RS09935 or UK9_RS09930) and (UK9_RS09950 or UK9_RS09290)

118. Pantothenate transport via ECF transporter (PNTOabc)
   ATP [cytosol] + H2O [cytosol] + (R)-Pantothenate [extracellular space] => ADP [cytosol] + H+ [cytosol] + phosphate [cytosol] + (R)-Pantothenate [cytosol]
   Genes: 1158644.3.1689.peg or 1158644.3.916.peg

119. L-proline transport via ABC system (PROabc)
   ATP [cytosol] + H2O [cytosol] + L-proline [extracellular space] => ADP [cytosol] + H+ [cytosol] + phosphate [cytosol] + L-proline [cytosol]
   Genes: UK9_RS06065 or UK9_RS06060

120. Putrescine-ABC transport (PTRCabc), EC 3.6.3.31
   ATP [cytosol] + H2O [cytosol] + Putrescine [extracellular space] => ADP [cytosol] + H+ [cytosol] + phosphate [cytosol] + Putrescine [cytosol]
   Genes: UK9_RS15255 and unknown genes and UK9_RS15265 and unknown gene and UK9_RS15270 and UK9_RS15260

121. Ubiquinone-8 uptake via ABC transporter (Q8abc)
   ATP [cytosol] + H2O [cytosol] + Ubiquinone-8 [extracellular space] => ADP [cytosol] + H+ [cytosol] + phosphate [cytosol] + Ubiquinone-8 [cytosol]

122. riboflavin transport in via proton symport reversible (RIBFLVt2r)
   H+ [extracellular space] + Riboflavin [extracellular space] <=> H+ [cytosol] + Riboflavin [cytosol]
   Genes: UK9_RS05760

123. Riboflavin Transport (ATP Dependent) (RIBFLVt3)
   ATP [cytosol] + H2O [cytosol] + Riboflavin [extracellular space] => ADP [cytosol] + H+ [cytosol] + phosphate [cytosol] + Riboflavin [cytosol]
   Genes: 1158644.3.1446.peg

124. salicin transport via PEP:Pyr PTS (SALCpts)
   Phosphoenolpyruvate [cytosol] + Salicin [extracellular space] => Pyruvate [cytosol] + Salicin 6-phosphate [cytosol]
   Genes: UK9_RS16450 and (UK9_RS09815 or UK9_RS14910) and (UK9_RS09815 or UK9_RS14910) and (UK9_RS14910 or UK9_RS09815) and unknown gene

125. D sorbitol transport via PEPPyr PTS (SBTpts)
   Phosphoenolpyruvate [cytosol] + D-glucitol [extracellular space] => Pyruvate [cytosol] + D-Sorbitol 6-phosphate [cytosol]
   Genes: unknown gene and (UK9_RS07795 or UK9_RS13995) and UK9_RS07810 and UK9_RS16450 and UK9_RS07805

126. L-serine reversible transport via proton symport (SERt2r)
   H+ [extracellular space] + L-serine [extracellular space] <=> H+ [cytosol] + L-serine [cytosol]
   Genes: UK9_RS04275

127. Siroheme transport via ABC system (SHEMEabc)
   ATP [cytosol] + H2O [cytosol] + Siroheme [extracellular space] => ADP [cytosol] + H+ [cytosol] + phosphate [cytosol] + Siroheme [cytosol]

128. sulfate transport in via proton symport (SO4t2)
   H+ [extracellular space] + sulfate [extracellular space] <=> H+ [cytosol] + sulfate [cytosol]
   Genes: UK9_RS15580

129. spermidine transport via ABC system (SPMDabc), EC 3.6.3.31
   ATP [cytosol] + H2O [cytosol] + Spermidine [extracellular space] => ADP [cytosol] + H+ [cytosol] + phosphate [cytosol] + Spermidine [cytosol]
   Genes: unknown genes and UK9_RS15255 and UK9_RS15260 and UK9_RS15265 and unknown gene and UK9_RS15270

130. succinate transport via proton symport (SUCCt2r)
   H+ [extracellular space] + Succinate [extracellular space] <=> H+ [cytosol] + Succinate [cytosol]

131. sucrose transport via PEP:Pyr PTS (SUCpts), EC 2.7.1.69
   Phosphoenolpyruvate [cytosol] + Sucrose [extracellular space] => Pyruvate [cytosol] + Sucrose 6-phosphate [cytosol]
   Genes: unknown gene and UK9_RS16450 and (UK9_RS15070 or UK9_RS09060) and (UK9_RS09060 or UK9_RS15070)

132. thiamine transport via ABC system (THMabc)
   ATP [cytosol] + H2O [cytosol] + Thiamin [extracellular space] => ADP [cytosol] + H+ [cytosol] + phosphate [cytosol] + Thiamin [cytosol]
   Genes: 1158644.3.1510_24.peg or 1158644.3.1511_23.peg or 1158644.3.1512_25.peg

133. L-threonine reversible transport via proton symport (THRt2r)
   H+ [extracellular space] + L-threonine [extracellular space] <=> H+ [cytosol] + L-threonine [cytosol]

134. trehalose transport via PEP:Pyr PTS (TREpts), EC 2.7.1.69
   Phosphoenolpyruvate [cytosol] + Trehalose [extracellular space] => Pyruvate [cytosol] + alpha,alpha-Trehalose 6-phosphate [cytosol]
   Genes: UK9_RS04215 and unknown gene and UK9_RS04215 and UK9_RS16450

135. L-tryptophan reversible transport via proton symport (TRPt2r)
   H+ [extracellular space] + L-tryptophan [extracellular space] <=> H+ [cytosol] + L-tryptophan [cytosol]

136. Tyramine transport in via proton symport reversible (TYMt2r)
   H+ [extracellular space] + Tyramine [extracellular space] <=> H+ [cytosol] + Tyramine [cytosol]

137. L-tyrosine reversible transport via proton symport (TYRt2r)
   H+ [extracellular space] + L-tyrosine [extracellular space] <=> H+ [cytosol] + L-tyrosine [cytosol]
   Genes: 1158644.3.326.peg

138. uracil transport in via proton symport (URAt2)
   H+ [extracellular space] + uracil [extracellular space] => H+ [cytosol] + uracil [cytosol]
   Genes: UK9_RS06995

139. L-valine reversible transport via proton symport (VALt2r)
   H+ [extracellular space] + L-valine [extracellular space] <=> H+ [cytosol] + L-valine [cytosol]
   Genes: UK9_RS04265 or UK9_RS09760

140. L-Valine Transport in via Sodium Symport (VALt4)
   Sodium [extracellular space] + L-valine [extracellular space] => Sodium [cytosol] + L-valine [cytosol]
   Genes: 1158644.3.177_27.peg

141. xanthine transport in via proton symport (XANt2)
   H+ [extracellular space] + Xanthine [extracellular space] => H+ [cytosol] + Xanthine [cytosol]
   Genes: 1158644.3.1544.peg

142. D-Xylose Reversible Transport (XYLt)
   aldehydo-D-xylose [extracellular space] <=> aldehydo-D-xylose [cytosol]
   Genes: UK9_RS14040

143. Major Facilitator(MFS) TCDB:2.A.1.14.6 (r2137)
   Chloride [extracellular space] <=> Chloride [cytosol]
   Genes: UK9_RS09505

144. 7-Aminoclonazepam transport, reversible, hypothetical reaction (t7ACZP)
   7-Aminoclonazepam [extracellular space] <=> 7-Aminoclonazepam [cytosol]

145. 7-Amino Nitrozepam transport, reversible, hypothetical reaction (tANZP)
   7-Amino Nitrozepam [extracellular space] <=> 7-Amino Nitrozepam [cytosol]

146. Chloramphenicol transport, reversible, hypothetical reaction (tCAP)
   Chloramphenicol [extracellular space] <=> Chloramphenicol [cytosol]

147. Clonazepam transport, reversible, hypothetical reaction (tCZP)
   Clonazepam [extracellular space] <=> Clonazepam [cytosol]

148. Transport of 1,4-Dihydroxy-2-naphthoate, hypothetical reaction (tDHNA)
   1,4-Dihydroxy-2-naphthoate [extracellular space] <=> 1,4-Dihydroxy-2-naphthoate [cytosol]

149. Nitrosochloramphenicol transport, reversible, hypothetical reaction (tNCAP)
   Nitrosochloramphenicol [extracellular space] <=> Nitrosochloramphenicol [cytosol]

150. Nitrazepam transport, reversible, hypothetical reaction (tNZP)
   Nitrazepam, Benzalin, Neozepam [extracellular space] <=> Nitrazepam, Benzalin, Neozepam [cytosol]

151. Copper transport via ABC system (Cuabc), EC 3.6.3.4
   ATP [cytosol] + Cu2+ [extracellular space] + H2O [cytosol] => ADP [cytosol] + Cu2+ [cytosol] + H+ [cytosol] + phosphate [cytosol]
   Genes: UK9_RS09400 or UK9_RS09435 or UK9_RS09405 or UK9_RS06495 or UK9_RS16590

152. Copper export via ATPase (Cut1), EC 3.6.3, 3.6.3.4
   ATP [cytosol] + Cu2+ [cytosol] + H2O [cytosol] => ADP [cytosol] + Cu2+ [extracellular space] + H+ [cytosol] + phosphate [cytosol]
   Genes: UK9_RS06495 or UK9_RS16590 or UK9_RS09405 or UK9_RS09400 or UK9_RS09435

153. Folate Transport by ABCa11 (FOLABCCte)
   ATP [cytosol] + Folate [cytosol] + H2O [cytosol] => ADP [cytosol] + Folate [extracellular space] + H+ [cytosol] + phosphate [cytosol]
   Genes: 1158644.3.104_27.peg or 1158644.3.105_27.peg or 1158644.3.106_26.peg or 1158644.3.1478_25.peg or 1158644.3.579_25.peg

154. Folate Transport via Proton Symport (FOLt)
   Folate [extracellular space] + H+ [extracellular space] <=> Folate [cytosol] + H+ [cytosol]

155. magnesium transport via ABC system (MG2abc), EC 3.6.3.2
   ATP [cytosol] + H2O [cytosol] + magnesium [extracellular space] => ADP [cytosol] + H+ [cytosol] + magnesium [cytosol] + phosphate [cytosol]

156. magnesium transport in/out via permease (no H+) (MGt5)
   magnesium [cytosol] <=> magnesium [extracellular space]
   Genes: UK9_RS15695

157. D-ribose transport out via ABC system (RIBABCte)
   ATP [cytosol] + H2O [cytosol] + D-ribose [cytosol] => ADP [cytosol] + H+ [cytosol] + phosphate [cytosol] + D-ribose [extracellular space]
   Genes: UK9_RS05175 and unknown genes

158. D-ribose transport via ABC system (RIBabc), EC 3.6.3.17
   ATP [cytosol] + H2O [cytosol] + D-ribose [extracellular space] => ADP [cytosol] + H+ [cytosol] + phosphate [cytosol] + D-ribose [cytosol]
   Genes: unknown gene and UK9_RS05175 and unknown genes